119856.8 (emmamglass/PATHGENN): Reactions with no subsystem
Organism: Francisella tularensis subsp. tularensis
89 reactions and 81 genes.
The model names genes by KEGG entries, such as mars:A8C75_12620. These are probably homologs, not this organism's own genes.

1. rxn03431 (rxn03431_c), EC 1.1.2.8
   NA 1986 + Pyrroloquinoline-quinone -> PQQH2 + 2-Propyn-1-al  (cytosol)
   Genes: mars:A8C75_12620

2. 2-Propyn-1-al:NAD+ oxidoreductase (rxn32956_c), EC 1.2.1.3
   H2O + NAD + 2-Propyn-1-al <-> Propynoate + NADH + 2 H+  (cytosol)
   Genes: ftd:AS84_1566

3. ATP:adenylylsulfate 3'-phosphotransferase (rxn03372_c), EC 2.7.1.25
   Adenylylselenate + ATP <-> 3'-Phosphoadenylylselenate + ADP + H+  (cytosol)
   Genes: ftd:AS84_1606 or pmob:HG718_01310 or bja:bll1475 or brk:CWS35_01960

4. UDP-N-acetyl-D-glucosamine:protein-O-beta-N-acetyl-D-glucosaminyl transferase (rxn16520_c), EC 2.4.1.255
   UDP-N-acetylglucosamine + [Protein]-L-serine <-> UDP + [Protein]-3-O-(N-acetyl-D-glucosaminyl)-L-serine  (cytosol)
   Genes: mana:MAMMFC1_02625 or pus:CKA81_03205

5. Purine-Nucleoside:Phosphate Ribosyltransferase (rxn01684_c), EC 2.4.2.1
   Purine + Ribose 1-phosphate -> Nebularine + Phosphate  (cytosol)
   Genes: ftn:FTN_0669

6. dTDPglucose 4-epimerase (rxn32605_c), EC 5.1.3.2
   dTDPglucose <-> dTDP-galactose  (cytosol)
   Genes: fty:CH70_706 or ftu:FTT_1462c or fty:CH70_711 or nmr:Nmar_0168 or trl:A3L10_08850

7. tRNA-guanine:queuine tRNA-ribosyltransferase (rxn06485_c), EC 2.4.2.29
   Base Q + tRNA guanine <-> tRNA queuine + Guanine  (cytosol)
   Genes: psf:PSE_3210 or ftn:FTN_1100

8. (FeFe)-hydrogenase (rxn35454_c), EC 1.12.7.2, 1.12.99.-
   2 H+ + 2 Reducedferredoxin <-> H2 + 2 Oxidizedferredoxin  (cytosol)
   Genes: thg:TCELL_1277 or cpo:COPRO5265_0933 or barc:AOA65_1904

9. Zeta Carotene Hydrogen Donor Oxygen Oxidoreductase (rxn31452_c)
   Neurosporene + H2 -> zeta-Carotene  (cytosol)
   Genes: falb:HYN59_11345

10. menaquinol:O2 oxidoreductase (H+-transporting) (rxn16334_c), EC 1.10.3.12
   2 Menaquinol + O2 <-> 2 mql7 + 2 H2O  (cytosol)
   Genes: tvu:AB849_008550 or tvu:AB849_008545 or bmd:BMD_1861 or pjd:Pjdr2_0127

11. Cytochrome C Oxidase (rxn33884_c), EC 1.7.2.1, 1.9.3.1
   4 Cytochrome c2+ + O2 + 4 H+ <-> 4 Cytochrome c3+ + 2 H2O  (cytosol)
   Genes: bgo:BM43_1044

12. tRNA containing 5-carboxymethylaminomethyl-2-thiouridine:oxygenoxidoreductase (rxn13976_c), EC 1.5.3.-
   tRNA containing cnm5s2U + H2O + O2 <-> tRNA containing 5-aminomethyl-2-thiouridine + H2O2 + Glyoxalate  (cytosol)
   Genes: nba:CUN60_06555 or fpt:BZ13_53

13. S-adenosyl-L-methionine:tRNA 5-methylaminomethyl-2-thiouridinemethyltransferase (rxn14216_c), EC 2.1.1.61
   tRNA containing 5-aminomethyl-2-thiouridine + S-Adenosyl-L-methionine <-> tRNA containing 5-methylaminomethyl-2-thiouridylate + S-Adenosyl-homocysteine + H+  (cytosol)
   Genes: nba:CUN60_06555 or fpt:BZ13_53

14. L-Serine hydro-lyase (adding homocysteine) (rxn03380_c), EC 4.2.1.22
   L-Serine + Selenohomocysteine <-> Selenocystathionine + H2O  (cytosol)
   Genes: ftl:FTL_1174

15. Pled (rxn26310_c), EC 2.7.7.65
   2 GTP <-> cdiGMP + 2 PPi + 2 H+  (cytosol)
   Genes: elim:B2M23_04980 or raf:RAF_ORF0298 or tjr:TherJR_1765 or mpy:Mpsy_1340 or pep:AQ505_20000 or mpy:Mpsy_3013 or jas:FJQ89_27405

16. Monocarboxylic acid amide amidohydrolase (rxn06522_c), EC 3.5.1.4
   Monocarboxylic acid amide + H2O <-> NH3 + Carboxylic acid  (cytosol)
   Genes: lagg:B0E33_10030 or vei:Veis_0353

17. 3'-Phosphoadenylylsulfate:phenol sulfotransferase (rxn05946_c), EC 2.8.2.1
   Phenol + 3-phosphoadenylylsulfate -> Adenosine 3-5-bisphosphate + Arylsulfate + H+  (cytosol)
   Genes: mmt:Metme_3623

18. 3'(2'),5'-BISPHOSPHATE-NUCLEOTIDASE-RXN (rxn32810_c), EC 3.1.3.7
   H2O + Adenosine 3-5-bisphosphate -> Phosphate + AMP  (cytosol)
   Genes: dal:Dalk_2742

19. N-Acetylmuramoyl-Ala amidohydrolase (rxn02875_c), EC 3.5.1.28
   N-Acetylmuramoyl-Ala + H2O <-> N-Acetyl-D-muramoate + L-Alanine  (cytosol)
   Genes: rua:D1823_01155 or btf:YBT020_06015

20. Protein biosynthesis (protein_rxn)
   0.5 L-Alanine + 0.25 L-Arginine + 0.5 L-Asparagine + 0.5 L-Aspartate + 0.05 L-Cysteine + 0.25 L-Glutamine + 0.5 L-Glutamate + 0.5 Glycine + 0.05 L-Histidine + 0.5 L-Isoleucine + 0.5 L-Leucine + 0.5 L-Lysine + 0.25 L-Methionine + 0.5 L-Phenylalanine + 0.25 L-Proline + 0.5 L-Serine + 0.5 L-Threonine + 0.05 L-Tryptophan + 0.25 L-Tyrosine + 0.5 L-Valine + H2O + 20 ATP -> Protein biosynthesis + 20 ADP + 20 Phosphate  (cytosol)

21. Biomass Reaction (biomass_GmNeg)
   0.4 Protein biosynthesis + 0.15 RNA transcription + 0.05 DNA replication + 0.05 Lipid + 0.2 Cofactor Pool + 20 H2O + 20 ATP -> Biomass + 20 ADP + 20 Phosphate  (cytosol)

22. [enzyme]-S-sulfanylcysteine:tRNA-uridine sulfurtransferase(ATP-hydrolysing) (rxn14132_c), EC 2.8.1.4
   tRNA uridine + C15812 + ATP <-> tRNA containing s2U + C15811 + PPi + AMP  (cytosol)
   Genes: ftd:AS84_606

23. 4-amino-4-deoxy-alpha-L-arabinopyranosyl ditrans,octacis-undecaprenyl phosphate:KDO2-lipid A 4-amino-4-deoxy-alpha-L-arabinopyranosyltransferase (rxn16623_c), EC 2.4.2.43
   kdo2-lipid a + Undecaprenyl phosphate alpha-L-Ara4N <-> alpha-Kdo-(2->4)-alpha-Kdo-(2->6)-[4-P-L-Ara4N]-lipid A + (2Z,6Z,10Z,14Z,18Z,22Z,26Z,30Z,34E,38E)-3,7,11,15,19,23,27,31,35,39,43-undecamethyltetratetraconta-2,6,10,14,18,22,26,30,34,38,42-undecaen-1-yl phosphate  (cytosol)
   Genes: geo:Geob_1553

24. UDP-glucose:ditrans,octacis-undecaprenyl-phosphate glucose phosphotransferase (rxn16485_c), EC 2.7.8.31
   (2Z,6Z,10Z,14Z,18Z,22Z,26Z,30Z,34E,38E)-3,7,11,15,19,23,27,31,35,39,43-undecamethyltetratetraconta-2,6,10,14,18,22,26,30,34,38,42-undecaen-1-yl phosphate + UDP-glucose <-> alpha-D-Glucopyranosyl-diphospho-ditrans,octacis-undecaprenol + UMP  (cytosol)
   Genes: bbt:BBta_1068 or pbor:BSF38_00473

25. Undecaprenyl Phosphate-Alpha-L-Ara4N Transferase (rxn22826_c), EC 2.4.2.43
   Lipid IV(A) + Undecaprenyl phosphate alpha-L-Ara4N <-> Lipid IIA + (2Z,6Z,10Z,14Z,18Z,22Z,26Z,30Z,34E,38E)-3,7,11,15,19,23,27,31,35,39,43-undecamethyltetratetraconta-2,6,10,14,18,22,26,30,34,38,42-undecaen-1-yl phosphate  (cytosol)
   Genes: geo:Geob_1553

26. Undecaprenyl Phosphate-Alpha-L-Ara4N Transferase (rxn22827_c), EC 2.4.2.43
   kdo2-lipid iva + Undecaprenyl phosphate alpha-L-Ara4N <-> 4'-alpha-L-Ara4N-alpha-KDO-(2->4)-alpha-KDO-(2->6)-lipid IVA + (2Z,6Z,10Z,14Z,18Z,22Z,26Z,30Z,34E,38E)-3,7,11,15,19,23,27,31,35,39,43-undecamethyltetratetraconta-2,6,10,14,18,22,26,30,34,38,42-undecaen-1-yl phosphate  (cytosol)
   Genes: geo:Geob_1553

27. rxn03282 (rxn03282_c), EC 1.1.1.1
   5beta-Cholestane-3alpha,7alpha,26-triol + NAD <-> 3alpha,7alpha-Dihydroxy-5beta-cholestan-26-al + NADH + H+  (cytosol)
   Genes: efa:EF0111

28. 3alpha,7alpha-Dihydroxy-5beta-cholestan-26-al:NAD+ oxidoreductase (rxn33557_c), EC 1.2.1.3
   H2O + NAD + 3alpha,7alpha-Dihydroxy-5beta-cholestan-26-al <-> 3alpha,7alpha-Dihydroxy-5beta-cholestanate + NADH + 2 H+  (cytosol)
   Genes: ftd:AS84_1566

29. Glycodeoxycholate amidohydrolase (rxn03094_c), EC 3.5.1.24
   Glycodeoxycholate + H2O <-> Deoxycholate + Glycine  (cytosol)
   Genes: nsa:Nitsa_1273 or bvs:BARVI_00680 or mey:TM49_20510

30. Taurodeoxycholate amidohydrolase (rxn03095_c), EC 3.5.1.24
   Taurodeoxycholate + H2O <-> Taurine + Deoxycholate  (cytosol)
   Genes: nsa:Nitsa_1273 or bvs:BARVI_00680 or mey:TM49_20510

31. Methanol Hydrogen Peroxide Oxidoreductase (rxn31397_c), EC 1.11.1.21, 1.11.1.6, 1.11.1.7
   Methanol + H2O2 -> 2 H2O + Formaldehyde  (cytosol)
   Genes: ftd:AS84_42

32. 1.3.1.10-RXN (rxn37889_c), EC 1.3.1.104, 1.3.1.39
   Acyl-[acyl-carrier protein] + NADP <-> trans-2,3-Dehydroacyl-[acyl-carrier protein] + NADPH + H+  (cytosol)
   Genes: ftn:FTN_1228

33. NADH:(quinone-acceptor) oxidoreductase (rxn06429_c), EC 1.6.5.2
   Vitamin K + NADH + H+ <-> Reduced Vitamin K + NAD  (cytosol)
   Genes: dat:HRM2_16600 or ftn:FTN_0186 or ftn:FTN_1280 or esj:SJ05684_b55300 or est:DN752_04175

34. Nicotinate Nucleotide Pyrophosphate Phosphoribosyltransferase Carboxylating (rxn31437_c)
   H+ + 5 PRPP + 3 Quinolinate -> 6 PPi + 13 CO + 3 Nicotinate ribonucleotide  (cytosol)
   Genes: ftd:AS84_1849

35. glutathione-disulfide reductase (rxn34789_c), EC 1.8.1.7
   NADH + H+ + Oxidized glutathione <-> NAD + 2 GSH  (cytosol)
   Genes: ftd:AS84_1706

36. Histidinol dehydrogenase (rxn28381_c), EC 1.1.1.23
   H2O + 2 NAD + L-Histidinol <-> 2 NADH + 3 H+ + L-Histidine  (cytosol)
   Genes: ndo:DDD_0606

37. Fructokinase (rxn33497_c), EC 2.7.1.1, 2.7.1.4
   ATP + D-Fructose <-> ADP + H+ + D-fructose-6-phosphate  (cytosol)
   Genes: ftm:FTM_1345

38. Reduced-Riboflavin:Nad+ Oxidoreductase (rxn08521_c), EC 1.5.1.30, 1.5.1.41
   NADH + 2 H+ + Riboflavin <-> Reduced riboflavin + NAD  (cytosol)
   Genes: lcr:LCRIS_01859

39. Fadh2:Nad+ Oxidoreductase (rxn08458_c), EC 1.5.1.37
   NADH + FAD + H+ <-> FADH2 + NAD  (cytosol)
   Genes: lcr:LCRIS_01859

40. Dihydrolipoamide Dehydrogenase (rxn38078_c), EC 1.8.1.4
   NAD + Dihydrolipoamide <-> NADH + H+ + Lipoamide  (cytosol)
   Genes: ftd:AS84_1013 or strs:SSAL8618_03795

41. 3-Methyl-2-Oxobutanoate:Lipoamide Oxidoreductase(Decarboxylating And Acceptor-2-Methylpropanoylating) (rxn30541_c), EC 1.2.4.4
   3-Methyl-2-oxobutanoate + Lipoamide + H+ -> S-(2-Methylpropionyl)-dihydrolipoamide + CO2  (cytosol)
   Genes: phm:PSMK_10410

42. 2-oxoisovalerate dehydrogenase, putative / 3-methyl-2-oxobutanoate dehydrogenase, putative / branched-chain alpha-keto acid dehydrogenase E1 alpha subunit, putative (rxn31250_c), EC 1.2.4.4
   2-Oxo-3-methylvalerate + H+ + Lipoamide <-> S-(2-Methylbutanoyl)-dihydrolipoamide + CO2  (cytosol)
   Genes: phm:PSMK_10410

43. PYRUVATEDECARB-RXN (rxn38276_c), EC 1.2.4.1
   Pyruvate + H+ + Lipoamide -> S-Acetyldihydrolipoamide + CO2  (cytosol)
   Genes: ftd:AS84_1011

44. ATP:N-acetyl-D-glucosamine 1-phosphotransferase (rxn15882_c), EC 2.7.1.162
   ATP + N-Acetyl-beta-D-glucosamine <-> 2-acetamido-2-deoxy-1-O-phosphonato-alpha-D-glucopyranose + ADP + H+  (cytosol)
   Genes: labr:CHH27_22135

45. (S)-2-Acetolactate pyruvate-lyase (carboxylating) (rxn34626_c), EC 2.2.1.6
   Pyruvate + 2-Hydroxyethyl-ThPP <-> (2S)-2-hydroxy-2-methyl-3-oxobutanoate + TPP  (cytosol)
   Genes: ftu:FTT_0642 or ftn:FTN_1042

46. (S)-2-Aceto-2-hydroxybutanoate pyruvate-lyase (carboxylating) (rxn31792_c), EC 2.2.1.6
   2-Oxobutyrate + 2-Hydroxyethyl-ThPP <-> 2-Aceto-2-hydroxybutanoate + TPP  (cytosol)
   Genes: ftu:FTT_0642 or ftn:FTN_1042

47. 2-Acetolactate pyruvate-lyase (carboxylating) (rxn33391_c), EC 2.2.1.6
   Pyruvate + 2-Hydroxyethyl-ThPP <-> TPP + ALCTT  (cytosol)
   Genes: ftu:FTT_0642 or ftn:FTN_1042

48. CTP:tRNA cytidylyltransferase (rxn16221_c), EC 2.7.7.72
   tRNA with a 3' cytidine + CTP <-> tRNA with a 3' CC + PPi + H+  (cytosol)
   Genes: ftd:AS84_886

49. ATP:tRNA adenylyltransferase (rxn16223_c), EC 2.7.7.72
   tRNA with a 3' CC + ATP <-> tRNA with a 3' CCA end + PPi + H+  (cytosol)
   Genes: ftd:AS84_886

50. Aconitate Hydratase, Glyoxysome (rxn35518_c), EC 4.2.1.3
   Citrate <-> Isocitrate  (cytosol)
   Genes: ftd:AS84_867

51. 4-(phosphonooxy)threonine:NAD oxidoreductase (rxn11663_c), EC 1.1.1.262
   NAD + 4-(Phosphonooxy)-threonine -> NADH + CO2 + 3-Amino-2-oxopropyl phosphate  (cytosol)
   Genes: rhj:HZY79_12550

52. (5-L-Glutamyl)-Peptide:Se-Methylselenocysteine 5-Glutamyltransferase (rxn06817_c), EC 2.3.2.2
   Se-Methylselenocysteine + (5-L-Glutamyl)-peptide <-> 5-L-Glutamyl-Se-methylselenocysteine + Peptide  (cytosol)
   Genes: fty:CH70_773 or ftr:NE061598_06840

53. gamma-glutamyltranspeptidase family protein (rxn31675_c), EC 2.3.2.2
   Leukotriene C4 + H2O <-> LTD4 + 2-Aminoglutaric acid  (cytosol)
   Genes: fty:CH70_773 or ftr:NE061598_06840

54. Gamma Glutamyl Beta Aminopropiononitrile Amidohydrolase (rxn31443_c)
   2-Aminoglutaric acid + H+ + L-3-Cyanoalanine -> gamma-Glutamyl-3-aminopropiononitrile + H2O + CO2  (cytosol)
   Genes: fty:CH70_773 or ftr:NE061598_06840

55. Protein N6 Octanoyl Lysine Sulfur Sulfurtransferase (rxn31528_c)
   2 S + S-Adenosyl-L-methionine + Protein N6-(octanoyl)lysine <-> L-Methionine + H+ + 5'-Deoxyadenosine + Protein N6-(lipoyl)lysine  (cytosol)
   Genes: ftd:AS84_1494

56. Udp Glucose Nad 6 Oxidoreductase (rxn31394_c)
   H2O + NAD + UDP-glucose -> UDPglucuronate + NADH + 4 H+  (cytosol)
   Genes: apr:Apre_1256 or fty:CH70_710

57. Atp:L-Selenomethione S-Adenosyltransferase (rxn03264_c), EC 2.5.1.6
   Selenomethionine + H2O + ATP <-> Se-Adenosylselenomethionine + Phosphate + PPi + H+  (cytosol)
   Genes: ftl:FTL_1739

58. 4-Carboxy-2-oxo-3-hexenedioate delta2,delta4-2-oxo,delta3-isomerase (rxn03092_c), EC 5.3.3.10
   4-Carboxy-2-oxo-3-hexenedioate <-> 4-Carboxy-2-hydroxyhexa-2,4-dienedioate  (cytosol)
   Genes: nba:CUN60_02350

59. DNA replication (dna_rxn)
   dATP + 0.5 dCTP + TTP + 0.5 dGTP + 4 ATP + H2O -> DNA replication + 4 ADP + 4 Phosphate + PPi  (cytosol)

60. Fatty Acid Biosynthesis (N-C18:0) (rxn10954_c)
   16 NADPH + 15 H+ + Acetoacetyl-ACP + 7 Malonyl-acyl-carrierprotein- -> Octadecanoyl-ACP + 8 H2O + 16 NADP + 7 CO2 + 7 ACP  (cytosol)

61. 1-octadecanoyl-sn-glycerol 3-phosphate O-acyltransferase (n-C18:0) (rxn08088_c), EC 2.3.1.51
   1-octadecanoyl-sn-glycerol 3-phosphate + 2 H+ + Octadecanoyl-ACP -> 1,2-dioctadecanoyl-sn-glycerol 3-phosphate + ACP  (cytosol)

62. CDP-diacylglycerol synthetase (n-C18:0) (rxn08311_c), EC 2.7.7.41
   CTP + 1,2-dioctadecanoyl-sn-glycerol 3-phosphate -> CDP-1,2-dioctadecanoylglycerol + PPi + H+  (cytosol)

63. Phosphatidylglycerol synthase (n-C18:0) (rxn09113_c), EC 2.7.8.5
   Glycerol-3-phosphate + CDP-1,2-dioctadecanoylglycerol -> CMP + Phosphatidylglycerophosphate dioctadecanoyl  (cytosol)

64. phosphatidylglycerol phosphate phosphatase (n-C18:0) (rxn09106_c), EC 3.1.3.27
   Phosphatidylglycerophosphate dioctadecanoyl + H2O -> Phosphatidylglycerol dioctadecanoyl + Phosphate + H+  (cytosol)

65. Lipid composition (lipid_rxn)
   0.005 Phosphatidylglycerophosphate ditetradecanoyl + 0.005 Phosphatidylglycerophosphate dihexadecanoyl + 0.005 Phosphatidylglycerol dioctadecanoyl + 0.005 Diglucosyl-1,2 dipalmitoylglycerol + 0.005 Diglucosyl-1,2 dimyristoylglycerol + 0.005 Monoglucosyl-1,2 dipalmitoylglycerol + 0.005 Monoglucosyl-1,2 dimyristoylglycerol -> Lipid  (cytosol)

66. glycerol-3-phosphate acyltransferase (C18:0) (rxn08551_c), EC 2.3.1.15
   H+ + Glycerol-3-phosphate + Octadecanoyl-ACP -> ACP + 1-octadecanoyl-sn-glycerol 3-phosphate  (cytosol)

67. RNA transcription (rna_rxn)
   0.5 CTP + 0.5 UTP + 2 ATP + 0.5 GTP + H2O -> RNA transcription + 2 ADP + 2 Phosphate + PPi  (cytosol)

68. Cofactor Pool (cofactor_rxn)
   0.005 K+ + 0.005 BIOT + 0.005 PAN + 0.005 Pyridoxol + 0.005 Folate + 0.005 Nicotinamide + 0.005 ABEE + 0.005 Riboflavin + 0.005 Thiamin + 0.005 Co2+ + 0.005 Mn2+ + 0.005 Mg + 0.005 Na+ + 0.005 Ca2+ + 0.005 Fe2+ + 0.005 Cl- + 0.005 Acetyl-CoA + 0.0005 CoA + 0.0005 FAD + 0.005 NAD + 0.005 NADH + 0.005 NADP + 0.005 NADPH + 0.005 ATP + 0.005 ADP + 0.5 Phosphate + 0.005 PPi + 0.005 GTP + 0.005 GDP -> Cofactor Pool  (cytosol)

69. glycerol-3-phosphate acyltransferase (C14:0) (rxn08547_c), EC 2.3.1.15
   Glycerol-3-phosphate + Myristoyl-ACP -> ACP + 1-tetradecanoyl-sn-glycerol 3-phosphate  (cytosol)

70. 1-tetradecanoyl-sn-glycerol 3-phosphate O-acyltransferase (n-C14:0) (rxn08084_c), EC 2.3.1.51
   1-tetradecanoyl-sn-glycerol 3-phosphate + H+ + Myristoyl-ACP -> 1,2-ditetradecanoyl-sn-glycerol 3-phosphate + ACP  (cytosol)

71. Phosphatidate phosphatase (n-C14:0) (rxn09063_c), EC 3.1.3.4
   1,2-ditetradecanoyl-sn-glycerol 3-phosphate + H2O -> Phosphate + H+ + 1,2-Diacyl-sn-glycerol ditetradecanoyl  (cytosol)

72. myristoyl-UDP-glucosyltransferase (monoglucosyl) (rxn10281_c)
   1,2-Diacyl-sn-glycerol ditetradecanoyl + UDP-glucose -> Monoglucosyl-1,2 dimyristoylglycerol + UDP  (cytosol)

73. myristoyl-UDP-glucosyltransferase (diglucosyl) (rxn10272_c)
   UDP-glucose + Monoglucosyl-1,2 dimyristoylglycerol -> Diglucosyl-1,2 dimyristoylglycerol + UDP  (cytosol)

74. CDP-diacylglycerol synthetase (n-C14:0) (rxn08307_c), EC 2.7.7.41
   CTP + 1,2-ditetradecanoyl-sn-glycerol 3-phosphate -> PPi + H+ + CDP-1,2-ditetradecanoylglycerol  (cytosol)

75. Phosphatidylglycerol synthase (n-C14:0) (rxn09109_c), EC 2.7.8.5
   CDP-1,2-ditetradecanoylglycerol + Glycerol-3-phosphate -> Phosphatidylglycerophosphate ditetradecanoyl + CMP  (cytosol)

76. ubiquinol:O2 oxidoreductase (rxn16346_c), EC 1.10.3.10, 1.10.3.11
   O2 + 2 QH2 -> 2 H2O + 2 Q  (cytosol)

77. 4-amino-2-methyl-5-phosphomethylpyrimidine synthetase (rxn10095_c)
   H2O + AIR -> 4-Amino-5-phosphomethyl-2-methylpyrimidine + 2 Formate + 4 H+  (cytosol)

78. Glycerol-3-Phosphate: Acyl-Coa Acyltransferase (16:0) (rxn10202_c), EC 2.3.1.15
   H+ + Glycerol-3-phosphate + Palmitoyl-CoA -> 1-hexadecanoyl-sn-glycerol 3-phosphate + CoA  (cytosol)

79. palmitoyl-1-acylglycerol-3-phosphate O-acyltransferase (rxn10211_c), EC 2.3.1.51
   Palmitoyl-CoA + 1-hexadecanoyl-sn-glycerol 3-phosphate -> CoA + 1,2-dihexadecanoyl-sn-glycerol 3-phosphate  (cytosol)

80. CDP-diacylglycerol synthetase (n-C16:0) (rxn08309_c), EC 2.7.7.41
   1,2-dihexadecanoyl-sn-glycerol 3-phosphate + CTP -> CDP-1,2-dihexadecanoylglycerol + PPi + H+  (cytosol)

81. Phosphatidylglycerol synthase (n-C16:0) (rxn09111_c), EC 2.7.8.5
   Glycerol-3-phosphate + CDP-1,2-dihexadecanoylglycerol -> Phosphatidylglycerophosphate dihexadecanoyl + CMP  (cytosol)

82. Phosphatidate phosphatase (n-C16:0) (rxn09065_c), EC 3.1.3.4
   H2O + 1,2-dihexadecanoyl-sn-glycerol 3-phosphate -> Phosphate + H+ + 1,2-Diacyl-sn-glycerol dihexadecanoyl  (cytosol)

83. palmitoyl-UDP-glucosyltransferase (monoglucosyl) (rxn10280_c)
   1,2-Diacyl-sn-glycerol dihexadecanoyl + UDP-glucose -> Monoglucosyl-1,2 dipalmitoylglycerol + UDP  (cytosol)

84. palmitoyl-UDP-glucosyltransferase (diglucosyl) (rxn10271_c)
   UDP-glucose + Monoglucosyl-1,2 dipalmitoylglycerol -> Diglucosyl-1,2 dipalmitoylglycerol + UDP  (cytosol)

85. biotin carboxylase (rxn34708_c), EC 6.3.4.14
   Holo-[carboxylase] + ATP + H2CO3 <-> Carboxybiotin-carboxyl-carrier protein + ADP + Phosphate + H+  (cytosol)
   Genes: ftn:FTN_0564

86. Acetyl-Coa Carboxylase (Biotin-Dependent) (rxn34705_c), EC 6.4.1.2
   Acetyl-CoA + Carboxybiotin-carboxyl-carrier protein <-> Malonyl-CoA + Holo-[carboxylase]  (cytosol)
   Genes: ftq:RO31_0402 or ftd:AS84_994

87. B-Ketoacyl Synthetase (Palmitate, N-C16:0) (rxn05291_c)
   14 NADPH + Acetyl-CoA + 20 H+ + 7 Malonyl-CoA -> 6 H2O + 14 NADP + 8 CoA + 7 CO2 + Palmitate  (cytosol)

88. Hydrogen-sulfide:ferredoxin oxidoreductase (rxn32294_c), EC 1.8.7.1
   7 H+ + Selenite + 6 Reducedferredoxin -> 3 H2O + Selenide + 6 Oxidizedferredoxin  (cytosol)

89. Hydrogen selenide:NADP+ oxidoreductase (rxn06418_c), EC 1.8.1.2
   3 H2O + 3 NADPH + Selenide -> 3 NADP + 10 H+ + Selenite  (cytosol)

Genes: mars:A8C75_12620, ftd:AS84_1606, pmob:HG718_01310, bja:bll1475, brk:CWS35_01960, phm:PSMK_10410, mana:MAMMFC1_02625, pus:CKA81_03205, bbt:BBta_1068, pbor:BSF38_00473, ftn:FTN_0669, fty:CH70_706, ftu:FTT_1462c, fty:CH70_711, nmr:Nmar_0168, trl:A3L10_08850, psf:PSE_3210, ftn:FTN_1100, thg:TCELL_1277, cpo:COPRO5265_0933, barc:AOA65_1904, tvu:AB849_008550, tvu:AB849_008545, bmd:BMD_1861, pjd:Pjdr2_0127, bgo:BM43_1044, ftn:FTN_0564, nba:CUN60_06555, fpt:BZ13_53, ftl:FTL_1174, elim:B2M23_04980, raf:RAF_ORF0298, tjr:TherJR_1765, mpy:Mpsy_1340, pep:AQ505_20000, mpy:Mpsy_3013, jas:FJQ89_27405, lagg:B0E33_10030, vei:Veis_0353, mmt:Metme_3623, rua:D1823_01155, btf:YBT020_06015, ftd:AS84_606, ftq:RO31_0402, ftd:AS84_994, geo:Geob_1553, efa:EF0111, nsa:Nitsa_1273, bvs:BARVI_00680, mey:TM49_20510, ftd:AS84_42, ftn:FTN_1228, dat:HRM2_16600, ftn:FTN_0186, ftn:FTN_1280, esj:SJ05684_b55300, est:DN752_04175, ftd:AS84_1011, ftd:AS84_1849, ftd:AS84_1706, ndo:DDD_0606, ftm:FTM_1345, lcr:LCRIS_01859, ftd:AS84_1013, strs:SSAL8618_03795, dal:Dalk_2742, labr:CHH27_22135, ftu:FTT_0642, ftn:FTN_1042, ftd:AS84_886, ftd:AS84_1566, ftd:AS84_867, rhj:HZY79_12550, fty:CH70_773, ftr:NE061598_06840, falb:HYN59_11345, ftd:AS84_1494, apr:Apre_1256, fty:CH70_710, ftl:FTL_1739, nba:CUN60_02350